SRR9205534.asm1 (Gibbons-Lab/2021_microbiome_course_data): Folate biosynthesis
Organism: an organism or community that the file does not name
6 reactions and 3 genes.
The model file names no subsystems; reactions are grouped by the subsystem or pathway that their identifiers have in BiGG, VMH, KEGG or MetaCyc, so a group may be only a fragment of its pathway.

1. Dihydrofolate:NAD+ oxidoreductase (DHFOR), EC 1.5.1.3
   Folate + H+ + Nicotinamide adenine dinucleotide - reduced → 7,8-Dihydrofolate + Nicotinamide adenine dinucleotide  (cytosol)
   Genes: k141_55_92 or k141_55_93

2. Dihydroneopterin aldolase (DHNPA)
   Dihydroneopterin → 2 Amino 4 hydroxy 6 hydroxymethyl 7 8 dihydropteridine + Glycolaldehyde  (cytosol)

3. Dihydropteroate synthase (DHPS)
   2 Amino 4 hydroxy 6 hydroxymethyl 7 8 dihydropteridine + 4-Aminobenzoate → Dihydropteroate + H2O  (cytosol)
   Genes: k141_40_203

4. PABB, EC 2.6.1.85
   Chorismate + Ammonium → 4-amino-4-deoxychorismate + H2O  (cytosol)

5. 5,6,7,8-Tetrahydrofolate:NAD+ oxidoreductase (THFOR1), EC 1.5.1.3
   Folate + 2 H+ + 2 Nicotinamide adenine dinucleotide - reduced → 2 Nicotinamide adenine dinucleotide + 5,6,7,8-Tetrahydrofolate  (cytosol)
   Genes: k141_55_92 or k141_55_93

6. 5,6,7,8-Tetrahydrofolate:NADP+ oxidoreductase (THFOR2), EC 1.5.1.3
   Folate + 2 H+ + 2 Nicotinamide adenine dinucleotide phosphate - reduced → 2 Nicotinamide adenine dinucleotide phosphate + 5,6,7,8-Tetrahydrofolate  (cytosol)
   Genes: k141_55_92 or k141_55_93